Arginine and proline metabolism in Cucumis sativus
Subsystem of Cucumis_sativus_SEED_model (dengxiao01/model_contorl), a genome-scale metabolic model of Cucumis sativus. It holds 25 reactions and 15 genes.
The model file names no subsystems; reactions are grouped by the subsystem or pathway that their identifiers have in BiGG, VMH, KEGG or MetaCyc, so a group may be only a fragment of its pathway.

1. ATP:L-glutamate 5-phosphotransferase (rxn00179_c0), EC 2.7.2.11
   ATP + L-Glutamate ⇌ ADP + L-Glutamyl 5-phosphate  (cytosol_0)
   Genes: Cucsa.175750.1 or Cucsa.136260.1

2. L glutamate 5 semialdehyde NADP plus 5 oxidoreductase phosphorylating (rxn02373_c0), EC 1.2.1.41
   NADP + Phosphate + L-Glutamate5-semialdehyde ⇌ NADPH + H+ + L-Glutamyl 5-phosphate  (cytosol_0)
   Genes: Cucsa.175750.1 or Cucsa.136260.1

3. L-Arginine amidinohydrolase (rxn00394_d0), EC 3.5.3.1
   H2O + L-Arginine → Ornithine + Urea  (stroma_0)
   Genes: Cucsa.362680.1

4. Carbamoyl-phosphate:L-ornithine carbamoyltransferase (rxn01019_d0), EC 2.1.3.3
   Ornithine + Carbamoylphosphate ⇌ Phosphate + H+ + Citrulline  (stroma_0)
   Genes: Cucsa.342550.1

5. N2-Acetyl-L-ornithine:L-glutamate N-acetyltransferase (rxn01636_d0), EC 2.3.1.35
   L-Glutamate + N-Acetylornithine ⇌ Ornithine + N-Acetyl-L-glutamate  (stroma_0)
   Genes: Cucsa.175290.1

6. ATP:N-acetyl-L-glutamate 5-phosphotransferase (rxn01917_d0), EC 2.7.2.8
   ATP + N-Acetyl-L-glutamate ⇌ ADP + n-acetylglutamyl-phosphate  (stroma_0)
   Genes: Cucsa.161930.1

7. N acetyl L glutamate 5 semialdehyde NADP plus 5 oxidoreductase phosphrylating d0 (rxn02465_d0), EC 1.2.1.38
   NADP + Phosphate + 2-Acetamido-5-oxopentanoate ⇌ NADPH + H+ + n-acetylglutamyl-phosphate  (stroma_0)
   Genes: Cucsa.110060.1

8. L-Arginine amidinohydrolase (rxn00394_m0), EC 3.5.3.1
   H2O + L-Arginine → Ornithine + Urea  (mitochondria_0)
   Genes: Cucsa.362680.1

9. Ornithine oxo glutarate aminotransferase m0 (rxn20496_m0), EC 2.6.1.13
   2-Oxoglutarate + Ornithine ⇌ L-Glutamate + L-Glutamate5-semialdehyde  (mitochondria_0)
   Genes: Cucsa.111850.1

10. L-glutamate 5-semialdehyde dehydratase (spontaneous) (rxn02374_m0)
   L-Glutamate5-semialdehyde → H2O + H+ + 1-Pyrroline-5-carboxylate  (mitochondria_0)
   Genes: unknown gene

11. N2-Acetyl-L-ornithine amidohydrolase (rxn00469_c0), EC 3.5.1.14, 3.5.1.16
   H2O + N-Acetylornithine ⇌ Acetate + Ornithine  (cytosol_0)
   Genes: Cucsa.313270.1 or Cucsa.313250.1 or Cucsa.313260.1

12. L-Proline:NAD+ 5-oxidoreductase (rxn00929_c0), EC 1.5.1.2
   NAD + L-Proline ⇌ NADH + 2 H+ + 1-Pyrroline-5-carboxylate  (cytosol_0)
   Genes: Cucsa.018280.1

13. L-Proline:NADP+ 5-oxidoreductase (rxn00931_c0), EC 1.5.1.2
   NADP + L-Proline ⇌ NADPH + 2 H+ + 1-Pyrroline-5-carboxylate  (cytosol_0)
   Genes: Cucsa.018280.1

14. L-Proline:NAD+ 5-oxidoreductase (rxn00929_d0), EC 1.5.1.2
   NAD + L-Proline ⇌ NADH + 2 H+ + 1-Pyrroline-5-carboxylate  (stroma_0)
   Genes: Cucsa.018280.1

15. L-Proline:NADP+ 5-oxidoreductase (rxn00931_d0), EC 1.5.1.2
   NADP + L-Proline ⇌ NADPH + 2 H+ + 1-Pyrroline-5-carboxylate  (stroma_0)
   Genes: Cucsa.018280.1

16. N2-Acetyl-L-ornithine:2-oxoglutarate aminotransferase (rxn01637_d0), EC 2.6.1.11
   2-Oxoglutarate + N-Acetylornithine ⇌ L-Glutamate + 2-Acetamido-5-oxopentanoate  (stroma_0)
   Genes: Cucsa.105780.1

17. ATP:L-glutamate 5-phosphotransferase (rxn00179_d0), EC 2.7.2.11
   ATP + L-Glutamate ⇌ ADP + L-Glutamyl 5-phosphate  (stroma_0)
   Genes: Cucsa.175750.1 or Cucsa.136260.1

18. L glutamate 5 semialdehyde NADP plus 5 oxidoreductase phosphorylating d0 (rxn02373_d0), EC 1.2.1.41
   NADP + Phosphate + L-Glutamate5-semialdehyde ⇌ NADPH + H+ + L-Glutamyl 5-phosphate  (stroma_0)
   Genes: Cucsa.175750.1 or Cucsa.136260.1

19. Acetyl-CoA:L-glutamate N-acetyltransferase (rxn00192_d0), EC 2.3.1.1
   Acetyl-CoA + L-Glutamate → CoA + H+ + N-Acetyl-L-glutamate  (stroma_0)
   Genes: Cucsa.103260.1 or Cucsa.175290.1

20. L-glutamate 5-semialdehyde dehydratase (spontaneous) (rxn02374_c0)
   L-Glutamate5-semialdehyde → H2O + H+ + 1-Pyrroline-5-carboxylate  (cytosol_0)
   Genes: unknown gene

21. L-glutamate 5-semialdehyde dehydratase (spontaneous) (rxn02374_d0)
   L-Glutamate5-semialdehyde → H2O + H+ + 1-Pyrroline-5-carboxylate  (stroma_0)
   Genes: unknown gene

22. L-glutamate 5-semialdehyde dehydratase (spontaneous) (rxn02374_v0)
   L-Glutamate5-semialdehyde → H2O + H+ + 1-Pyrroline-5-carboxylate  (vacuole_0)
   Genes: unknown gene

23. L-glutamate 5-semialdehyde dehydratase (spontaneous) (rxn02374_x0)
   L-Glutamate5-semialdehyde → H2O + H+ + 1-Pyrroline-5-carboxylate  (peroxisome_0)
   Genes: unknown gene

24. L-Arginine,NADPH:oxygen oxidoreductase (nitric-oxide-forming) (rxn14058_d0), EC 1.14.13.39
   3 NADPH + 4 O2 + 2 L-Arginine + H+ → 4 H2O + 3 NADP + 2 Citrulline + 2 NO  (stroma_0)
   Genes: Cucsa.129050.1

25. L-Arginine,NADPH:oxygen oxidoreductase (nitric-oxide-forming) (rxn14058_m0), EC 1.14.13.39
   3 NADPH + 4 O2 + 2 L-Arginine + H+ → 4 H2O + 3 NADP + 2 Citrulline + 2 NO  (mitochondria_0)
   Genes: Cucsa.129050.1

Genes: Cucsa.175750.1, Cucsa.136260.1, Cucsa.103260.1, Cucsa.175290.1, Cucsa.362680.1, Cucsa.313270.1, Cucsa.313250.1, Cucsa.313260.1, Cucsa.018280.1, Cucsa.342550.1, Cucsa.105780.1, Cucsa.161930.1, Cucsa.110060.1, Cucsa.129050.1, Cucsa.111850.1